Fatty acid ester pathway in Saccharomyces cerevisiae S288C
Subsystem of The Consensus Genome-Scale Metabolic Model of Yeast (hongzhonglu/digital_cell_course), a genome-scale metabolic model of Saccharomyces cerevisiae S288C. It holds 15 reactions and 19 genes.

- 2-oxobutanoate + H+ → CO2 + propanal in the cytoplasm. pyruvate decarboxylase (aldedyde-forming) (EC 4.1.1.1), encoded by PDC6 or PDC1 or PDC5. KEGG R00636. added for FA ester pathways (PR #190)
- H+ + NADH + propanal → NAD + propanol in the cytoplasm. aldehyde dehydrogenase (1-propanol, NAD) (EC 1.1.1.-, 1.1.1.1, 1.1.1.284), encoded by ADH5 or SFA1 or ADH1. KEGG R00754. added for FA ester pathways (PR #190)
- H+ + NADPH + propanal → NADP(+) + propanol in the cytoplasm. aldehyde dehydrogenase (1-propanol, NADP) (EC 1.1.1.-, 1.1.1.2), encoded by ADH7 or YPR1 or ADH6. added for FA ester pathways (PR #190)
- H2O + NAD + propanal ⇌ H+ + NADH + propionate in the cytoplasm. aldehyde dehydrogenase (EC 1.2.1.5), encoded by ALD2 or ALD3 or ALD4. added for FA ester pathways (PR #190)
- H+ + NADH + propanal → NAD + propanol in the mitochondrion. aldehyde dehydrogenase (1-propanol, NAD) (EC 1.1.1.1), encoded by ADH4 or ADH3. added for FA ester pathways (PR #190)
- H+ + NADH + methional → NAD + methionol in the cytoplasm. aldehyde dehydrogenase (methionol, NAD) (EC 1.1.1.-, 1.1.1.1, 1.1.1.284), encoded by ADH5 or SFA1 or ADH1. KEGG R00754. added for FA ester pathways (PR #190)
- H+ + NADH + methional → NAD + methionol in the mitochondrion. aldehyde dehydrogenase (methionol, NAD) (EC 1.1.1.1), encoded by ADH4 or ADH3. added for FA ester pathways (PR #190)
- H+ + NADPH + methional → NADP(+) + methionol in the cytoplasm. aldehyde dehydrogenase (methionol, NADP) (EC 1.1.1.-, 1.1.1.2), encoded by ADH7 or YPR1 or ADH6. added for FA ester pathways (PR #190)
- 3-(4-hydroxyphenyl)pyruvate + H+ → CO2 + (4-hydroxyphenyl)acetaldehyde in the cytoplasm. pyruvate decarboxylase (hydroxy-phenyl) (EC 4.1.1.1), encoded by PDC6 or PDC1 or PDC5. added for FA ester pathways (PR #190)
- H+ + NADH + (4-hydroxyphenyl)acetaldehyde → NAD + tyrosol in the cytoplasm. aldehyde dehydrogenase (tyrosol, NAD) (EC 1.1.1.-, 1.1.1.1, 1.1.1.284), encoded by ADH5 or SFA1 or ADH1. added for FA ester pathways (PR #190)
- H+ + NADPH + (4-hydroxyphenyl)acetaldehyde → NADP(+) + tyrosol in the cytoplasm. aldehyde dehydrogenase (tyrosol, NADP) (EC 1.1.1.-, 1.1.1.2), encoded by ADH7 or YPR1 or ADH6. added for FA ester pathways (PR #190)
- H+ + NADH + (4-hydroxyphenyl)acetaldehyde → NAD + tyrosol in the mitochondrion. aldehyde dehydrogenase (tyrosol, NAD) (EC 1.1.1.1), encoded by ADH4 or ADH3. added for FA ester pathways (PR #190)
- ATP + CoA + propionate ⇌ AMP + diphosphate + propionyl-CoA in the peroxisome. short-chain-fatty-acid-CoA ligase (propionate) (EC 6.2.1.3), encoded by FAA1 or FAA2 or FAA3 or FAA4. added for FA ester pathways (PR #190)
- H2O + isobutyraldehyde + NAD ⇌ 2 H+ + NADH + isobutyrate in the cytoplasm. isobutyraldehyde dehydrogenase, c (EC 1.2.1.3), encoded by ALD4 or ALD6. KEGG R00538. Volatile esters and polyphosphate curation (PR #337)
- 2-methylbutanal + H2O + NAD ⇌ 2 H+ + NADH + 2-methylbutyrate in the cytoplasm. 2-methylbutanal dehydrogenase, c (EC 1.2.1.3), encoded by ALD4 or ALD6. KEGG R00538. Volatile esters and polyphosphate curation (PR #337)

Genes: PDC6, PDC1, PDC5, ADH5, SFA1, ADH1, ADH4, ADH3, ADH7, YPR1, ADH6, ALD2, ALD3, ALD4, FAA1, FAA2, FAA3, FAA4, ALD6